One subsystem of Gut microbiome atlas model msp_1257, a genome-scale metabolic model of [Clostridium] sp. CAG:921 (metagenomic species pangenome msp_1257): 3 reactions.
The model file names no subsystems; reactions are grouped by the subsystem or pathway that their identifiers have in BiGG, VMH, KEGG or MetaCyc, so a group may be only a fragment of its pathway.

1. L-Alanine racemase, EC 5.1.1.1
   L-Alanine <=> D-Alanine  (cytosol)

2. D-AlanineD-Alanine ligase (ADP-forming), EC 6.3.2.4
   ATP + 2 D-Alanine => ADP + Phosphate + H+ + Ala-Ala  (cytosol)

3. D-Alanine:poly(ribitol phosphate) ligase (AMP-forming), EC 6.1.1.13
   ATP + D-Alanine + (Ribitol phosphate)n <=> PPi + AMP + O-D-Alanyl-poly(ribitol phosphate)  (cytosol)

Subsystem: D-Alanine metabolism